Aminosugar metabolism in an organism or community that the file does not name
Subsystem of Flavobacterium_sp_A33_bc77_testmultiplegenomes (TheMEMOLab/SalmonMicrobialGenomeAtlas_SMGA), a genome-scale metabolic model of an organism or community that the file does not name. It holds 7 reactions and 9 genes.

1. Hexosaminidase, EC 3.2.1.52
   N,N-diacetylchitobiose + Water <-> 2 N-acetyl-D-glucosamine  (cytosol)
   Genes: Flavobacterium_sp._A33_bc77__testmultiplegenomes.RAST.CDS.1083

2. Glutamine-Fructose-6-Phosphate Transaminase, EC 2.6.1.16
   D-Fructose 6-phosphate + L-glutamine -> D-Glucosamine 6-phosphate + L-glutamate  (cytosol)
   Genes: Flavobacterium_sp._A33_bc77__testmultiplegenomes.RAST.CDS.2732

3. UDP-N-Acetylglucosamine Diphosphorylase, EC 2.7.7.23
   N-Acetyl-D-glucosamine 1-phosphate + proton + UTP -> Diphosphate + UDP-N-acetyl-alpha-D-glucosamine(2-)  (cytosol)

4. UDP-N-acetyl-D-glucosamine 2-epimerase (Hydrolysis), EC 3.2.1.183, 5.1.3.14, 5.1.3.7
   Water + UDP-N-acetyl-alpha-D-glucosamine(2-) <-> N-acetyl-D-mannosamine + proton + UDP  (cytosol)
   Genes: Flavobacterium_sp._A33_bc77__testmultiplegenomes.RAST.CDS.3290 or Flavobacterium_sp._A33_bc77__testmultiplegenomes.RAST.CDS.3289

5. N-acetylneuraminate synthase
   N-acetyl-D-mannosamine + Water + Phosphoenolpyruvate -> N-acetylneuraminate + hydrogenphosphate  (cytosol)
   Genes: Flavobacterium_sp._A33_bc77__testmultiplegenomes.RAST.CDS.3287

6. UDP-N-acetylglucosamine acyltransferase, EC 2.3.1.129
   (R)-3-Hydroxytetradecanoyl-[acyl-carrier protein] + UDP-N-acetyl-alpha-D-glucosamine(2-) <-> acyl carrier protein + UDP-3-O-(3-hydroxytetradecanoyl)-N-acetylglucosamine  (cytosol)
   Genes: Flavobacterium_sp._A33_bc77__testmultiplegenomes.RAST.CDS.729 or (Flavobacterium_sp._A33_bc77__testmultiplegenomes.RAST.CDS.653 or Flavobacterium_sp._A33_bc77__testmultiplegenomes.RAST.CDS.2343)

7. UDP-N-acetylglucosamine 1-carboxyvinyltransferase (EC 2.5.1.7)
   Phosphoenolpyruvate + UDP-N-acetyl-alpha-D-glucosamine(2-) <-> hydrogenphosphate + UDP-N-acetyl-3-O-(1-carboxyvinyl)-D-glucosamine  (cytosol)
   Genes: Flavobacterium_sp._A33_bc77__testmultiplegenomes.RAST.CDS.3445